Glycerol and Glycerol-3-phosphate Uptake and Utilization in Pseudomonas aeruginosa PAO1
Subsystem of Pseudomonas aeruginosa PAO1 SEED model (ModelSEED/ProjectNotebooks), a genome-scale metabolic model of Pseudomonas aeruginosa PAO1. It holds 7 reactions and 11 genes.

- HCN + H2S2O3 ⇌ Sulfite + Thiocyanate in the cytosol. thiosulfate:cyanide sulfurtranserase (EC 2.8.1.1), encoded by peg.590.
- ATP + Glycerol ⇌ ADP + Glycerol-3-phosphate in the cytosol. ATP:glycerol 3-phosphotransferase (EC 2.7.1.30), encoded by peg.1488 or peg.3579 or peg.3582.
- H2O + Glycerophosphoethanolamine ⇌ Glycerol-3-phosphate + Aminoethanol in the cytosol. sn-Glycero-3-phosphoethanolamine glycerophosphohydrolase (EC 3.1.4.2), encoded by peg.2352 or peg.2990 or peg.348 or peg.4790.
- NAD + Glycerol-3-phosphate ⇌ NADH + H+ + Glycerone-phosphate in the cytosol. sn-Glycerol-3-phosphate:NAD+ 2-oxidoreductase (EC 1.1.1.8), encoded by peg.1615.
- FAD + Glycerol-3-phosphate ⇌ Glycerone-phosphate + FADH2 in the cytosol. sn-Glycerol-3-phosphate:(acceptor) 2-oxidoreductase (EC 1.1.99.5), encoded by peg.3025 or peg.3584.
- NADP + Glycerol-3-phosphate ⇌ NADPH + H+ + Glycerone-phosphate in the cytosol. sn-Glycerol-3-phosphate:NADP+ 2-oxidoreductase (EC 1.1.1.94), encoded by peg.1615.
- H2O + Glycerophosphocholine ⇌ Glycerol-3-phosphate + Choline in the cytosol. sn-Glycero-3-phosphocholine glycerophosphohydrolase (EC 3.1.4.2), encoded by peg.2352 or peg.2990 or peg.348 or peg.4790.